Pathway: Metabolic pathways - Achromobacter mucicolens (part 1 of 6)
KEGG pathway amui01100
Organism: Achromobacter mucicolens (Prokaryotes > Bacteria > Betaproteobacteria > Achromobacter)
Genes are placed on KEGG's reference pathway by orthology. The organism may not use every step.
Only part of this genome's gene assignments is listed here.
Class: Pathway map

[Fatty acid biosynthesis, elongation (module M00083, complete in this genome)]
Step 1: Acetyl-[acyl-carrier protein] + Malonyl-[acyl-carrier protein] <=> Acetoacetyl-[acp]. Acetyl-[acyl-carrier protein] + Malonyl-[acyl-carrier protein] <=> Acetoacetyl-[acp] + CO2 + Acyl-carrier protein (R04355, EC 2.3.1.41). Catalysed by 3-oxoacyl-[acyl-carrier-protein] synthase I: PE062_06180.
Step 2: Acetoacetyl-[acp] <=> (3R)-3-Hydroxybutanoyl-[acyl-carrier protein]. (3R)-3-Hydroxybutanoyl-[acyl-carrier protein] + NADP+ <=> Acetoacetyl-[acp] + NADPH + H+ (R04533, EC 1.1.1.100). Catalysed by 3-oxoacyl-[acyl-carrier protein] reductase: PE062_00785, PE062_05020, PE062_06650, PE062_06820, PE062_16395.
Step 3: (3R)-3-Hydroxybutanoyl-[acyl-carrier protein] <=> But-2-enoyl-[acyl-carrier protein]. (3R)-3-Hydroxybutanoyl-[acyl-carrier protein] <=> But-2-enoyl-[acyl-carrier protein] + H2O (R04428, EC 4.2.1.59). Catalysed by 3-hydroxyacyl-[acyl-carrier-protein] dehydratase: fabZ (PE062_07765).
Step 4: But-2-enoyl-[acyl-carrier protein] <=> Butyryl-[acp]. Butyryl-[acp] + NAD+ <=> But-2-enoyl-[acyl-carrier protein] + NADH + H+ (R04429, EC 1.3.1.9). Catalysed by enoyl-[acyl-carrier protein] reductase I: fabI (PE062_17080), fabI (PE062_27025); enoyl-[acyl-carrier protein] reductase / trans-2-enoyl-CoA reductase (NAD+): PE062_09045. Alternatively: Butyryl-[acp] + NADP+ <=> But-2-enoyl-[acyl-carrier protein] + NADPH + H+ (R04430, EC 1.3.1.10). Catalysed by enoyl-[acyl-carrier protein] reductase I: fabI.
Step 5: Butyryl-[acp] + Malonyl-[acyl-carrier protein] <=> 3-Oxohexanoyl-[acp]. Butyryl-[acp] + Malonyl-[acyl-carrier protein] <=> 3-Oxohexanoyl-[acp] + CO2 + Acyl-carrier protein (R04952, EC 2.3.1.41). Catalysed by 3-oxoacyl-[acyl-carrier-protein] synthase I: PE062_06180.
Step 6: 3-Oxohexanoyl-[acp] <=> (3R)-3-Hydroxyhexanoyl-[acyl-carrier protein]. (3R)-3-Hydroxyhexanoyl-[acyl-carrier protein] + NADP+ <=> 3-Oxohexanoyl-[acp] + NADPH + H+ (R04953, EC 1.1.1.100). Catalysed by 3-oxoacyl-[acyl-carrier protein] reductase: PE062_00785, PE062_05020, PE062_06650, PE062_06820, PE062_16395.
Step 7: (3R)-3-Hydroxyhexanoyl-[acyl-carrier protein] <=> trans-Hex-2-enoyl-[acp]. (3R)-3-Hydroxyhexanoyl-[acyl-carrier protein] <=> trans-Hex-2-enoyl-[acp] + H2O (R04954, EC 4.2.1.59). Catalysed by 3-hydroxyacyl-[acyl-carrier-protein] dehydratase: fabZ.
Step 8: trans-Hex-2-enoyl-[acp] <=> Hexanoyl-[acp]. Hexanoyl-[acp] + NAD+ <=> trans-Hex-2-enoyl-[acp] + NADH + H+ (R04955, EC 1.3.1.9). Catalysed by enoyl-[acyl-carrier protein] reductase I: fabI; enoyl-[acyl-carrier protein] reductase / trans-2-enoyl-CoA reductase (NAD+): PE062_09045. Alternatively: Hexanoyl-[acp] + NADP+ <=> trans-Hex-2-enoyl-[acp] + NADPH + H+ (R04956, EC 1.3.1.10). Catalysed by enoyl-[acyl-carrier protein] reductase I: fabI.
Step 9: Hexanoyl-[acp] + Malonyl-[acyl-carrier protein] <=> 3-Oxooctanoyl-[acp]. Hexanoyl-[acp] + Malonyl-[acyl-carrier protein] <=> 3-Oxooctanoyl-[acp] + CO2 + Acyl-carrier protein (R04957, EC 2.3.1.41). Catalysed by 3-oxoacyl-[acyl-carrier-protein] synthase I: PE062_06180.
Step 10: 3-Oxooctanoyl-[acp] <=> (3R)-3-Hydroxyoctanoyl-[acyl-carrier protein]. (3R)-3-Hydroxyoctanoyl-[acyl-carrier protein] + NADP+ <=> 3-Oxooctanoyl-[acp] + NADPH + H+ (R04536, EC 1.1.1.100). Catalysed by 3-oxoacyl-[acyl-carrier protein] reductase: PE062_00785, PE062_05020, PE062_06650, PE062_06820, PE062_16395.
Step 11: (3R)-3-Hydroxyoctanoyl-[acyl-carrier protein] <=> trans-Oct-2-enoyl-[acp]. (3R)-3-Hydroxyoctanoyl-[acyl-carrier protein] <=> trans-Oct-2-enoyl-[acp] + H2O (R04537, EC 4.2.1.59). Catalysed by 3-hydroxyacyl-[acyl-carrier-protein] dehydratase: fabZ.
Step 12: trans-Oct-2-enoyl-[acp] <=> Octanoyl-[acp]. Octanoyl-[acp] + NAD+ <=> trans-Oct-2-enoyl-[acp] + NADH + H+ (R04958, EC 1.3.1.9). Catalysed by enoyl-[acyl-carrier protein] reductase I: fabI; enoyl-[acyl-carrier protein] reductase / trans-2-enoyl-CoA reductase (NAD+): PE062_09045. Alternatively: Octanoyl-[acp] + NADP+ <=> trans-Oct-2-enoyl-[acp] + NADPH + H+ (R04959, EC 1.3.1.10). Catalysed by enoyl-[acyl-carrier protein] reductase I: fabI.
Step 13: Octanoyl-[acp] + Malonyl-[acyl-carrier protein] <=> 3-Oxodecanoyl-[acp]. Octanoyl-[acp] + Malonyl-[acyl-carrier protein] <=> 3-Oxodecanoyl-[acp] + CO2 + Acyl-carrier protein (R04960, EC 2.3.1.41). Catalysed by 3-oxoacyl-[acyl-carrier-protein] synthase I: PE062_06180.
Step 14: 3-Oxodecanoyl-[acp] <=> (3R)-3-Hydroxydecanoyl-[acyl-carrier protein]. (3R)-3-Hydroxydecanoyl-[acyl-carrier protein] + NADP+ <=> 3-Oxodecanoyl-[acp] + NADPH (R04534, EC 1.1.1.100). Catalysed by 3-oxoacyl-[acyl-carrier protein] reductase: PE062_00785, PE062_05020, PE062_06650, PE062_06820, PE062_16395.
Step 15: (3R)-3-Hydroxydecanoyl-[acyl-carrier protein] <=> trans-Dec-2-enoyl-[acp]. (3R)-3-Hydroxydecanoyl-[acyl-carrier protein] <=> trans-Dec-2-enoyl-[acp] + H2O (R04535, EC 4.2.1.59). Catalysed by 3-hydroxyacyl-[acyl-carrier-protein] dehydratase: fabZ.
Step 16: trans-Dec-2-enoyl-[acp] <=> Decanoyl-[acp]. Decanoyl-[acp] + NAD+ <=> trans-Dec-2-enoyl-[acp] + NADH + H+ (R04961, EC 1.3.1.9). Catalysed by enoyl-[acyl-carrier protein] reductase I: fabI; enoyl-[acyl-carrier protein] reductase / trans-2-enoyl-CoA reductase (NAD+): PE062_09045. Alternatively: Decanoyl-[acp] + NADP+ <=> trans-Dec-2-enoyl-[acp] + NADPH + H+ (R04962, EC 1.3.1.10). Catalysed by enoyl-[acyl-carrier protein] reductase I: fabI.
Step 17: Decanoyl-[acp] + Malonyl-[acyl-carrier protein] <=> 3-Oxododecanoyl-[acp]. Decanoyl-[acp] + Malonyl-[acyl-carrier protein] <=> 3-Oxododecanoyl-[acp] + CO2 + Acyl-carrier protein (R04963, EC 2.3.1.41). Catalysed by 3-oxoacyl-[acyl-carrier-protein] synthase I: PE062_06180.
Step 18: 3-Oxododecanoyl-[acp] <=> (3R)-3-Hydroxydodecanoyl-[acyl-carrier protein]. (3R)-3-Hydroxydodecanoyl-[acyl-carrier protein] + NADP+ <=> 3-Oxododecanoyl-[acp] + NADPH + H+ (R04964, EC 1.1.1.100). Catalysed by 3-oxoacyl-[acyl-carrier protein] reductase: PE062_00785, PE062_05020, PE062_06650, PE062_06820, PE062_16395.
Step 19: (3R)-3-Hydroxydodecanoyl-[acyl-carrier protein] <=> trans-Dodec-2-enoyl-[acp]. (3R)-3-Hydroxydodecanoyl-[acyl-carrier protein] <=> trans-Dodec-2-enoyl-[acp] + H2O (R04965, EC 4.2.1.59). Catalysed by 3-hydroxyacyl-[acyl-carrier-protein] dehydratase: fabZ.
Step 20: trans-Dodec-2-enoyl-[acp] <=> Dodecanoyl-[acyl-carrier protein]. Dodecanoyl-[acyl-carrier protein] + NAD+ <=> trans-Dodec-2-enoyl-[acp] + NADH + H+ (R04724, EC 1.3.1.9). Catalysed by enoyl-[acyl-carrier protein] reductase I: fabI; enoyl-[acyl-carrier protein] reductase / trans-2-enoyl-CoA reductase (NAD+): PE062_09045. Alternatively: Dodecanoyl-[acyl-carrier protein] + NADP+ <=> trans-Dodec-2-enoyl-[acp] + NADPH + H+ (R04725, EC 1.3.1.10). Catalysed by enoyl-[acyl-carrier protein] reductase I: fabI.
Step 21: Dodecanoyl-[acyl-carrier protein] + Malonyl-[acyl-carrier protein] <=> 3-Oxotetradecanoyl-[acp]. Dodecanoyl-[acyl-carrier protein] + Malonyl-[acyl-carrier protein] <=> 3-Oxotetradecanoyl-[acp] + CO2 + Acyl-carrier protein (R04726, EC 2.3.1.41). Catalysed by 3-oxoacyl-[acyl-carrier-protein] synthase I: PE062_06180.
Step 22: 3-Oxotetradecanoyl-[acp] <=> (3R)-3-Hydroxytetradecanoyl-[acyl-carrier protein]. (3R)-3-Hydroxytetradecanoyl-[acyl-carrier protein] + NADP+ <=> 3-Oxotetradecanoyl-[acp] + NADPH + H+ (R04566, EC 1.1.1.100). Catalysed by 3-oxoacyl-[acyl-carrier protein] reductase: PE062_00785, PE062_05020, PE062_06650, PE062_06820, PE062_16395.
Step 23: (3R)-3-Hydroxytetradecanoyl-[acyl-carrier protein] <=> trans-Tetradec-2-enoyl-[acp]. (3R)-3-Hydroxytetradecanoyl-[acyl-carrier protein] <=> trans-Tetradec-2-enoyl-[acp] + H2O (R04568, EC 4.2.1.59). Catalysed by 3-hydroxyacyl-[acyl-carrier-protein] dehydratase: fabZ.
Step 24: trans-Tetradec-2-enoyl-[acp] <=> Tetradecanoyl-[acp]. Tetradecanoyl-[acp] + NAD+ <=> trans-Tetradec-2-enoyl-[acp] + NADH + H+ (R04966, EC 1.3.1.9). Catalysed by enoyl-[acyl-carrier protein] reductase I: fabI; enoyl-[acyl-carrier protein] reductase / trans-2-enoyl-CoA reductase (NAD+): PE062_09045. Alternatively: Tetradecanoyl-[acp] + NADP+ <=> trans-Tetradec-2-enoyl-[acp] + NADPH + H+ (R04967, EC 1.3.1.10). Catalysed by enoyl-[acyl-carrier protein] reductase I: fabI.
Step 25: Tetradecanoyl-[acp] + Malonyl-[acyl-carrier protein] <=> 3-Oxohexadecanoyl-[acp]. Tetradecanoyl-[acp] + Malonyl-[acyl-carrier protein] <=> 3-Oxohexadecanoyl-[acp] + CO2 + Acyl-carrier protein (R04968, EC 2.3.1.41). Catalysed by 3-oxoacyl-[acyl-carrier-protein] synthase I: PE062_06180.
Step 26: 3-Oxohexadecanoyl-[acp] <=> (3R)-3-Hydroxypalmitoyl-[acyl-carrier protein]. (3R)-3-Hydroxypalmitoyl-[acyl-carrier protein] + NADP+ <=> 3-Oxohexadecanoyl-[acp] + NADPH + H+ (R04543, EC 1.1.1.100). Catalysed by 3-oxoacyl-[acyl-carrier protein] reductase: PE062_00785, PE062_05020, PE062_06650, PE062_06820, PE062_16395.
Step 27: (3R)-3-Hydroxypalmitoyl-[acyl-carrier protein] <=> trans-Hexadec-2-enoyl-[acp]. (3R)-3-Hydroxypalmitoyl-[acyl-carrier protein] <=> trans-Hexadec-2-enoyl-[acp] + H2O (R04544, EC 4.2.1.59). Catalysed by 3-hydroxyacyl-[acyl-carrier-protein] dehydratase: fabZ.
Step 28: trans-Hexadec-2-enoyl-[acp] <=> Hexadecanoyl-[acp]. Hexadecanoyl-[acp] + NAD+ <=> trans-Hexadec-2-enoyl-[acp] + NADH + H+ (R04969, EC 1.3.1.9). Catalysed by enoyl-[acyl-carrier protein] reductase I: fabI; enoyl-[acyl-carrier protein] reductase / trans-2-enoyl-CoA reductase (NAD+): PE062_09045. Alternatively: Hexadecanoyl-[acp] + NADP+ <=> trans-Hexadec-2-enoyl-[acp] + NADPH + H+ (R04970, EC 1.3.1.10). Catalysed by enoyl-[acyl-carrier protein] reductase I: fabI.

[beta-Oxidation (module M00087, complete in this genome)]
Step 1: Palmitoyl-CoA <=> trans-Hexadec-2-enoyl-CoA. Palmitoyl-CoA + FAD <=> trans-Hexadec-2-enoyl-CoA + FADH2 (R01279, EC 1.3.8.7, 1.3.99.-). Catalysed by acyl-CoA dehydrogenase: PE062_07645; acyl-CoA dehydrogenase: PE062_14540.
Step 2: trans-Hexadec-2-enoyl-CoA <=> (S)-3-Hydroxyhexadecanoyl-CoA. (S)-3-Hydroxyhexadecanoyl-CoA <=> trans-Hexadec-2-enoyl-CoA + H2O (R04738, EC 4.2.1.17). Catalysed by 3-hydroxyacyl-CoA dehydrogenase / enoyl-CoA hydratase / 3-hydroxybutyryl-CoA epimerase: PE062_14550.
Step 3: (S)-3-Hydroxyhexadecanoyl-CoA <=> 3-Oxopalmitoyl-CoA. (S)-3-Hydroxyhexadecanoyl-CoA + NAD+ <=> 3-Oxopalmitoyl-CoA + NADH + H+ (R04737, EC 1.1.1.35). Catalysed by 3-hydroxyacyl-CoA dehydrogenase / enoyl-CoA hydratase / 3-hydroxybutyryl-CoA epimerase: PE062_14550; 3-hydroxyacyl-CoA dehydrogenase: PE062_11425.
Step 4: 3-Oxopalmitoyl-CoA <=> Tetradecanoyl-CoA + Acetyl-CoA. Reaction R03991.
Step 5: Tetradecanoyl-CoA <=> trans-Tetradec-2-enoyl-CoA. Tetradecanoyl-CoA + FAD <=> trans-Tetradec-2-enoyl-CoA + FADH2 (R03990, EC 1.3.8.7, 1.3.99.-). Catalysed by acyl-CoA dehydrogenase: PE062_07645; acyl-CoA dehydrogenase: PE062_14540.
Step 6: trans-Tetradec-2-enoyl-CoA <=> (S)-3-Hydroxytetradecanoyl-CoA. (S)-3-Hydroxytetradecanoyl-CoA <=> trans-Tetradec-2-enoyl-CoA + H2O (R04740, EC 4.2.1.17). Catalysed by 3-hydroxyacyl-CoA dehydrogenase / enoyl-CoA hydratase / 3-hydroxybutyryl-CoA epimerase: PE062_14550.
Step 7: (S)-3-Hydroxytetradecanoyl-CoA <=> 3-Oxotetradecanoyl-CoA. (S)-3-Hydroxytetradecanoyl-CoA + NAD+ <=> 3-Oxotetradecanoyl-CoA + NADH (R04739, EC 1.1.1.35). Catalysed by 3-hydroxyacyl-CoA dehydrogenase / enoyl-CoA hydratase / 3-hydroxybutyryl-CoA epimerase: PE062_14550; 3-hydroxyacyl-CoA dehydrogenase: PE062_11425.
Step 8: 3-Oxotetradecanoyl-CoA <=> Lauroyl-CoA + Acetyl-CoA. Reaction R03858.
Step 9: Lauroyl-CoA <=> 2-trans-Dodecenoyl-CoA. Lauroyl-CoA + FAD <=> 2-trans-Dodecenoyl-CoA + FADH2 (R03857, EC 1.3.8.7, 1.3.99.-). Catalysed by acyl-CoA dehydrogenase: PE062_07645; acyl-CoA dehydrogenase: PE062_14540.
Step 10: 2-trans-Dodecenoyl-CoA <=> (S)-3-Hydroxydodecanoyl-CoA. (S)-3-Hydroxydodecanoyl-CoA <=> 2-trans-Dodecenoyl-CoA + H2O (R04170, EC 4.2.1.17). Catalysed by 3-hydroxyacyl-CoA dehydrogenase / enoyl-CoA hydratase / 3-hydroxybutyryl-CoA epimerase: PE062_14550.
Step 11: (S)-3-Hydroxydodecanoyl-CoA <=> 3-Oxododecanoyl-CoA. (S)-3-Hydroxydodecanoyl-CoA + NAD+ <=> 3-Oxododecanoyl-CoA + NADH + H+ (R04741, EC 1.1.1.35). Catalysed by 3-hydroxyacyl-CoA dehydrogenase / enoyl-CoA hydratase / 3-hydroxybutyryl-CoA epimerase: PE062_14550; 3-hydroxyacyl-CoA dehydrogenase: PE062_11425.
Step 12: 3-Oxododecanoyl-CoA <=> Decanoyl-CoA + Acetyl-CoA. Reaction R04742.
Step 13: Decanoyl-CoA <=> trans-Dec-2-enoyl-CoA. Decanoyl-CoA + FAD <=> trans-Dec-2-enoyl-CoA + FADH2 (R04754, EC 1.3.8.7, 1.3.99.-). Catalysed by acyl-CoA dehydrogenase: PE062_07645; acyl-CoA dehydrogenase: PE062_14540.
Step 14: trans-Dec-2-enoyl-CoA <=> (S)-Hydroxydecanoyl-CoA. (S)-Hydroxydecanoyl-CoA <=> trans-Dec-2-enoyl-CoA + H2O (R04744, EC 4.2.1.17). Catalysed by 3-hydroxyacyl-CoA dehydrogenase / enoyl-CoA hydratase / 3-hydroxybutyryl-CoA epimerase: PE062_14550.
Step 15: (S)-Hydroxydecanoyl-CoA <=> 3-Oxodecanoyl-CoA. (S)-Hydroxydecanoyl-CoA + NAD+ <=> 3-Oxodecanoyl-CoA + NADH + H+ (R04743, EC 1.1.1.35). Catalysed by 3-hydroxyacyl-CoA dehydrogenase: PE062_11425.
Step 16: 3-Oxodecanoyl-CoA <=> Octanoyl-CoA + Acetyl-CoA. Reaction R03778.
Step 17: Octanoyl-CoA <=> trans-Oct-2-enoyl-CoA. Octanoyl-CoA + FAD <=> trans-Oct-2-enoyl-CoA + FADH2 (R03777, EC 1.3.8.7, 1.3.99.-). Catalysed by acyl-CoA dehydrogenase: PE062_07645; acyl-CoA dehydrogenase: PE062_14540.
Step 18: trans-Oct-2-enoyl-CoA <=> (S)-3-Hydroxyoctanoyl-CoA. (S)-3-Hydroxyoctanoyl-CoA <=> trans-Oct-2-enoyl-CoA + H2O (R04746, EC 4.2.1.17). Catalysed by 3-hydroxyacyl-CoA dehydrogenase / enoyl-CoA hydratase / 3-hydroxybutyryl-CoA epimerase: PE062_14550.
Step 19: (S)-3-Hydroxyoctanoyl-CoA <=> 3-Oxooctanoyl-CoA. (S)-3-Hydroxyoctanoyl-CoA + NAD+ <=> 3-Oxooctanoyl-CoA + NADH + H+ (R04745, EC 1.1.1.35). Catalysed by 3-hydroxyacyl-CoA dehydrogenase / enoyl-CoA hydratase / 3-hydroxybutyryl-CoA epimerase: PE062_14550; 3-hydroxyacyl-CoA dehydrogenase: PE062_11425.
Step 20: 3-Oxooctanoyl-CoA <=> Hexanoyl-CoA + Acetyl-CoA. Reaction R04747.
Step 21: Hexanoyl-CoA <=> trans-Hex-2-enoyl-CoA. Hexanoyl-CoA + FAD <=> trans-Hex-2-enoyl-CoA + FADH2 (R04751, EC 1.3.8.7, 1.3.99.-). Catalysed by acyl-CoA dehydrogenase: PE062_07645; acyl-CoA dehydrogenase: PE062_14540.
Step 22: trans-Hex-2-enoyl-CoA <=> (S)-Hydroxyhexanoyl-CoA. (S)-Hydroxyhexanoyl-CoA <=> trans-Hex-2-enoyl-CoA + H2O (R04749, EC 4.2.1.17). Catalysed by 3-hydroxyacyl-CoA dehydrogenase / enoyl-CoA hydratase / 3-hydroxybutyryl-CoA epimerase: PE062_14550.
Step 23: (S)-Hydroxyhexanoyl-CoA <=> 3-Oxohexanoyl-CoA. (S)-Hydroxyhexanoyl-CoA + NAD+ <=> 3-Oxohexanoyl-CoA + NADH + H+ (R04748, EC 1.1.1.35). Catalysed by 3-hydroxyacyl-CoA dehydrogenase / enoyl-CoA hydratase / 3-hydroxybutyryl-CoA epimerase: PE062_14550; 3-hydroxyacyl-CoA dehydrogenase: PE062_11425.
Step 24: 3-Oxohexanoyl-CoA <=> Butanoyl-CoA + Acetyl-CoA. Acetyl-CoA + Butanoyl-CoA <=> CoA + 3-Oxohexanoyl-CoA (R01177, EC 2.3.1.9). Catalysed by acetyl-CoA C-acetyltransferase: PE062_11430, PE062_14160, PE062_14545.
Step 25: Butanoyl-CoA <=> Crotonoyl-CoA. Butanoyl-CoA + FAD <=> FADH2 + Crotonoyl-CoA (R01175, EC 1.3.8.7, 1.3.99.-). Catalysed by acyl-CoA dehydrogenase: PE062_07645; acyl-CoA dehydrogenase: PE062_14540.
Step 26: Crotonoyl-CoA <=> (S)-3-Hydroxybutanoyl-CoA. (S)-3-Hydroxybutanoyl-CoA <=> Crotonoyl-CoA + H2O (R03026, EC 4.2.1.17). Catalysed by 3-hydroxyacyl-CoA dehydrogenase / enoyl-CoA hydratase / 3-hydroxybutyryl-CoA epimerase: PE062_14550.
Step 27: (S)-3-Hydroxybutanoyl-CoA <=> Acetoacetyl-CoA. (S)-3-Hydroxybutanoyl-CoA + NAD+ <=> Acetoacetyl-CoA + NADH + H+ (R01975, EC 1.1.1.35). Catalysed by 3-hydroxyacyl-CoA dehydrogenase / enoyl-CoA hydratase / 3-hydroxybutyryl-CoA epimerase: PE062_14550; 3-hydroxyacyl-CoA dehydrogenase: PE062_11425.
Step 28: Acetoacetyl-CoA <=> Acetyl-CoA. 2 Acetyl-CoA <=> CoA + Acetoacetyl-CoA (R00238, EC 2.3.1.9). Catalysed by acetyl-CoA C-acetyltransferase: PE062_11430, PE062_14160, PE062_14545.

[Valine/isoleucine biosynthesis, pyruvate => valine / 2-oxobutanoate => isoleucine (module M00019, complete in this genome)]
Step 1: Pyruvate <=> (S)-2-Acetolactate. (S)-2-Acetolactate + CO2 <=> 2 Pyruvate (R00226, EC 2.2.1.6). Catalysed by acetolactate synthase I/II/III large subunit: PE062_08565, PE062_16785; acetolactate synthase I/III small subunit: ilvN (PE062_02035).
Step 2: (S)-2-Acetolactate <=> 3-Hydroxy-3-methyl-2-oxobutanoic acid (R05071, EC 1.1.1.86). Catalysed by ketol-acid reductoisomerase: ilvC (PE062_02040).
Step 3: 3-Hydroxy-3-methyl-2-oxobutanoic acid => (R)-2,3-Dihydroxy-3-methylbutanoate. (R)-2,3-Dihydroxy-3-methylbutanoate + NADP+ <=> 3-Hydroxy-3-methyl-2-oxobutanoic acid + NADPH + H+ (R04440, EC 1.1.1.86). Catalysed by ketol-acid reductoisomerase: ilvC.
Alternative to steps 2-3: (S)-2-Acetolactate => (R)-2,3-Dihydroxy-3-methylbutanoate. (R)-2,3-Dihydroxy-3-methylbutanoate + NADP+ <=> (S)-2-Acetolactate + NADPH + H+ (R04439, EC 1.1.1.86). Catalysed by ketol-acid reductoisomerase: ilvC.
Step 4: (R)-2,3-Dihydroxy-3-methylbutanoate <=> 3-Methyl-2-oxobutanoic acid. (R)-2,3-Dihydroxy-3-methylbutanoate <=> 3-Methyl-2-oxobutanoic acid + H2O (R04441, EC 4.2.1.9). Catalysed by dihydroxy-acid dehydratase: ilvD (PE062_27335).
Step 5: 3-Methyl-2-oxobutanoic acid <=> L-Valine. L-Valine + 2-Oxoglutarate <=> 3-Methyl-2-oxobutanoic acid + L-Glutamate (R01214, EC 2.6.1.42). Catalysed by branched-chain amino acid aminotransferase: PE062_01550, PE062_02815.
Step 6: New starting compound: 2-Oxobutanoate <=> (S)-2-Aceto-2-hydroxybutanoate. Pyruvate + 2-Oxobutanoate <=> (S)-2-Aceto-2-hydroxybutanoate + CO2 (R08648, EC 2.2.1.6). Catalysed by acetolactate synthase I/II/III large subunit: PE062_08565, PE062_16785; acetolactate synthase I/III small subunit: ilvN.
Step 7: (S)-2-Aceto-2-hydroxybutanoate <=> (R)-3-Hydroxy-3-methyl-2-oxopentanoate (R05069, EC 1.1.1.86). Catalysed by ketol-acid reductoisomerase: ilvC.
Step 8: (R)-3-Hydroxy-3-methyl-2-oxopentanoate => (R)-2,3-Dihydroxy-3-methylpentanoate. (R)-2,3-Dihydroxy-3-methylpentanoate + NADP+ <=> (R)-3-Hydroxy-3-methyl-2-oxopentanoate + NADPH + H+ (R05068, EC 1.1.1.86). Catalysed by ketol-acid reductoisomerase: ilvC.
Step 9: (R)-2,3-Dihydroxy-3-methylpentanoate <=> (S)-3-Methyl-2-oxopentanoic acid. (R)-2,3-Dihydroxy-3-methylpentanoate <=> (S)-3-Methyl-2-oxopentanoic acid + H2O (R05070, EC 4.2.1.9). Catalysed by dihydroxy-acid dehydratase: ilvD.
Step 10: (S)-3-Methyl-2-oxopentanoic acid <=> L-Isoleucine. L-Isoleucine + 2-Oxoglutarate <=> (S)-3-Methyl-2-oxopentanoic acid + L-Glutamate (R02199, EC 2.6.1.42). Catalysed by branched-chain amino acid aminotransferase: PE062_01550, PE062_02815.

[De novo purine biosynthesis, PRPP + glutamine => IMP (module M00048, complete in this genome)]
Step 1: 5-Phospho-alpha-D-ribose 1-diphosphate + L-Glutamine <=> 5-Phosphoribosylamine. 5-Phosphoribosylamine + Diphosphate + L-Glutamate <=> L-Glutamine + 5-Phospho-alpha-D-ribose 1-diphosphate + H2O (R01072, EC 2.4.2.14). Catalysed by amidophosphoribosyltransferase: purF (PE062_07680).
Step 2: 5-Phosphoribosylamine <=> 5'-Phosphoribosylglycinamide. ATP + 5-Phosphoribosylamine + Glycine <=> ADP + Orthophosphate + 5'-Phosphoribosylglycinamide (R04144, EC 6.3.4.13). Catalysed by phosphoribosylamine---glycine ligase: purD (PE062_05200).
Step 3: 5'-Phosphoribosylglycinamide <=> 5'-Phosphoribosyl-N-formylglycinamide. 10-Formyltetrahydrofolate + 5'-Phosphoribosylglycinamide <=> Tetrahydrofolate + 5'-Phosphoribosyl-N-formylglycinamide (R04325, EC 2.1.2.2). Catalysed by phosphoribosylglycinamide formyltransferase 1: purN (PE062_12545). Alternatively: Formate + ATP + 5'-Phosphoribosylglycinamide <=> ADP + Orthophosphate + 5'-Phosphoribosyl-N-formylglycinamide (R06974, EC 6.3.1.21). Catalysed by phosphoribosylglycinamide formyltransferase 2: purT (PE062_22160).
Step 4: 5'-Phosphoribosyl-N-formylglycinamide <=> 2-(Formamido)-N1-(5'-phosphoribosyl)acetamidine. ATP + 5'-Phosphoribosyl-N-formylglycinamide + L-Glutamine + H2O <=> ADP + Orthophosphate + 2-(Formamido)-N1-(5'-phosphoribosyl)acetamidine + L-Glutamate (R04463, EC 6.3.5.3). Catalysed by phosphoribosylformylglycinamidine synthase: purL (PE062_11965).
Step 5: 2-(Formamido)-N1-(5'-phosphoribosyl)acetamidine <=> Aminoimidazole ribotide. ATP + 2-(Formamido)-N1-(5'-phosphoribosyl)acetamidine <=> ADP + Orthophosphate + Aminoimidazole ribotide (R04208, EC 6.3.3.1). Catalysed by phosphoribosylformylglycinamidine cyclo-ligase: purM (PE062_01055).
Step 6: Aminoimidazole ribotide <=> 5-Carboxyamino-1-(5-phospho-D-ribosyl)imidazole. ATP + Aminoimidazole ribotide + HCO3- <=> ADP + Orthophosphate + 5-Carboxyamino-1-(5-phospho-D-ribosyl)imidazole (R07404, EC 6.3.4.18). Catalysed by 5-(carboxyamino)imidazole ribonucleotide synthase: PE062_16900.
Step 7: 5-Carboxyamino-1-(5-phospho-D-ribosyl)imidazole <=> 1-(5-Phospho-D-ribosyl)-5-amino-4-imidazolecarboxylate (R07405, EC 5.4.99.18). Catalysed by 5-(carboxyamino)imidazole ribonucleotide mutase: purE (PE062_16905).
Step 8: 1-(5-Phospho-D-ribosyl)-5-amino-4-imidazolecarboxylate <=> 1-(5'-Phosphoribosyl)-5-amino-4-(N-succinocarboxamide)-imidazole. Reaction R04591.
Step 9: 1-(5'-Phosphoribosyl)-5-amino-4-(N-succinocarboxamide)-imidazole <=> 1-(5'-Phosphoribosyl)-5-amino-4-imidazolecarboxamide. 1-(5'-Phosphoribosyl)-5-amino-4-(N-succinocarboxamide)-imidazole <=> Fumarate + 1-(5'-Phosphoribosyl)-5-amino-4-imidazolecarboxamide (R04559, EC 4.3.2.2). Catalysed by adenylosuccinate lyase: purB (PE062_04640).
Step 10: 1-(5'-Phosphoribosyl)-5-amino-4-imidazolecarboxamide <=> 1-(5'-Phosphoribosyl)-5-formamido-4-imidazolecarboxamide. 10-Formyltetrahydrofolate + 1-(5'-Phosphoribosyl)-5-amino-4-imidazolecarboxamide <=> Tetrahydrofolate + 1-(5'-Phosphoribosyl)-5-formamido-4-imidazolecarboxamide (R04560, EC 2.1.2.3). Catalysed by phosphoribosylaminoimidazolecarboxamide formyltransferase / IMP cyclohydrolase: purH (PE062_01470).
Step 11: 1-(5'-Phosphoribosyl)-5-formamido-4-imidazolecarboxamide <=> IMP. IMP + H2O <=> 1-(5'-Phosphoribosyl)-5-formamido-4-imidazolecarboxamide (R01127, EC 3.5.4.10). Catalysed by phosphoribosylaminoimidazolecarboxamide formyltransferase / IMP cyclohydrolase: purH.

[Heme biosynthesis, plants and bacteria, glutamate => heme (module M00121, complete in this genome)]
Step 1: L-Glutamate <=> L-Glutamyl-tRNA(Glu). tRNA(Glu) + L-Glutamate + ATP <=> L-Glutamyl-tRNA(Glu) + Diphosphate + AMP (R05578, EC 6.1.1.17). Catalysed by glutamyl-tRNA synthetase: gltX (PE062_26810).
Step 2: L-Glutamyl-tRNA(Glu) <=> (S)-4-Amino-5-oxopentanoate. L-Glutamyl-tRNA(Glu) + NADPH + H+ <=> (S)-4-Amino-5-oxopentanoate + tRNA(Glu) + NADP+ (R04109, EC 1.2.1.70). Catalysed by glutamyl-tRNA reductase: hemA (PE062_21640).
Step 3: (S)-4-Amino-5-oxopentanoate <=> 5-Aminolevulinate. 5-Aminolevulinate <=> (S)-4-Amino-5-oxopentanoate (R02272, EC 5.4.3.8). Catalysed by glutamate-1-semialdehyde 2,1-aminomutase: hemL (PE062_26570).
Step 4: 5-Aminolevulinate <=> Porphobilinogen. 2 5-Aminolevulinate <=> Porphobilinogen + 2 H2O (R00036, EC 4.2.1.24). Catalysed by porphobilinogen synthase: hemB (PE062_23285).
Step 5: Porphobilinogen <=> Hydroxymethylbilane. 4 Porphobilinogen + H2O <=> Hydroxymethylbilane + 4 Ammonia (R00084, EC 2.5.1.61). Catalysed by hydroxymethylbilane synthase: hemC (PE062_04475).
Step 6: Hydroxymethylbilane <=> Uroporphyrinogen III. Hydroxymethylbilane <=> Uroporphyrinogen III + H2O (R03165, EC 4.2.1.75). Catalysed by uroporphyrinogen-III synthase: PE062_04480.
Step 7: Uroporphyrinogen III <=> Coproporphyrinogen III. Uroporphyrinogen III <=> Coproporphyrinogen III + 4 CO2 (R03197, EC 4.1.1.37). Catalysed by uroporphyrinogen decarboxylase: hemE (PE062_25870).
Step 8: Coproporphyrinogen III <=> Protoporphyrinogen IX. Coproporphyrinogen III + Oxygen <=> Protoporphyrinogen IX + 2 CO2 + 2 H2O (R03220, EC 1.3.3.3). Catalysed by coproporphyrinogen III oxidase: hemF (PE062_05195). Alternatively: Coproporphyrinogen III + 2 S-Adenosyl-L-methionine <=> Protoporphyrinogen IX + 2 CO2 + 2 L-Methionine + 2 5'-Deoxyadenosine (R06895, EC 1.3.98.3). Catalysed by oxygen-independent coproporphyrinogen III oxidase: hemN (PE062_05875).
Step 9: Protoporphyrinogen IX <=> Protoporphyrin. Protoporphyrinogen IX + 3 Acceptor <=> Protoporphyrin + 3 Reduced acceptor (R12605, EC 1.3.99.-). Catalysed by protoporphyrinogen IX oxidase: PE062_03345.
Step 10: Protoporphyrin <=> Heme. Protoporphyrin + Fe2+ <=> Heme + 2 H+ (R00310, EC 4.98.1.1). Catalysed by protoporphyrin/coproporphyrin ferrochelatase: hemH (PE062_01695).

[Histidine biosynthesis, PRPP => histidine (module M00026, complete in this genome)]
Step 1: 5-Phospho-alpha-D-ribose 1-diphosphate <=> 1-(5-Phospho-D-ribosyl)-ATP. 1-(5-Phospho-D-ribosyl)-ATP + Diphosphate <=> ATP + 5-Phospho-alpha-D-ribose 1-diphosphate (R01071, EC 2.4.2.17). Catalysed by ATP phosphoribosyltransferase: hisG (PE062_24755).
Step 2: 1-(5-Phospho-D-ribosyl)-ATP <=> Phosphoribosyl-AMP. Reaction R04035.
Step 3: Phosphoribosyl-AMP <=> 5-(5-Phospho-D-ribosylaminoformimino)-1-(5-phosphoribosyl)-imidazole-4-carboxamide. Phosphoribosyl-AMP + H2O <=> 5-(5-Phospho-D-ribosylaminoformimino)-1-(5-phosphoribosyl)-imidazole-4-carboxamide (R04037, EC 3.5.4.19). Catalysed by phosphoribosyl-AMP cyclohydrolase: hisI (PE062_24720).
Step 4: 5-(5-Phospho-D-ribosylaminoformimino)-1-(5-phosphoribosyl)-imidazole-4-carboxamide <=> N-(5'-Phospho-D-1'-ribulosylformimino)-5-amino-1-(5''-phospho-D-ribosyl)-4-imidazolecarboxamide (R04640, EC 5.3.1.16). Catalysed by phosphoribosylformimino-5-aminoimidazole carboxamide ribotide isomerase: hisA (PE062_24730).
Step 5: N-(5'-Phospho-D-1'-ribulosylformimino)-5-amino-1-(5''-phospho-D-ribosyl)-4-imidazolecarboxamide <=> D-erythro-1-(Imidazol-4-yl)glycerol 3-phosphate. N-(5'-Phospho-D-1'-ribulosylformimino)-5-amino-1-(5''-phospho-D-ribosyl)-4-imidazolecarboxamide + L-Glutamine <=> D-erythro-1-(Imidazol-4-yl)glycerol 3-phosphate + 1-(5'-Phosphoribosyl)-5-amino-4-imidazolecarboxamide + L-Glutamate (R04558, EC 4.3.2.10). Catalysed by imidazole glycerol-phosphate synthase subunit HisF: hisF (PE062_24725); imidazole glycerol-phosphate synthase subunit HisH: hisH (PE062_24735).
Step 6: D-erythro-1-(Imidazol-4-yl)glycerol 3-phosphate <=> 3-(Imidazol-4-yl)-2-oxopropyl phosphate. D-erythro-1-(Imidazol-4-yl)glycerol 3-phosphate <=> 3-(Imidazol-4-yl)-2-oxopropyl phosphate + H2O (R03457, EC 4.2.1.19). Catalysed by imidazoleglycerol-phosphate dehydratase: hisB (PE062_24740).
Step 7: 3-(Imidazol-4-yl)-2-oxopropyl phosphate <=> L-Histidinol phosphate. L-Histidinol phosphate + 2-Oxoglutarate <=> 3-(Imidazol-4-yl)-2-oxopropyl phosphate + L-Glutamate (R03243, EC 2.6.1.9). Catalysed by histidinol-phosphate aminotransferase: hisC (PE062_03770), hisC (PE062_05510), hisC (PE062_24745).
Step 8: L-Histidinol phosphate <=> L-Histidinol. L-Histidinol phosphate + H2O <=> L-Histidinol + Orthophosphate (R03013, EC 3.1.3.15). Catalysed by histidinol-phosphatase: hisN (PE062_23640).
Step 9: L-Histidinol <=> L-Histidinal. L-Histidinol + NAD+ <=> L-Histidinal + NADH + H+ (R03012, EC 1.1.1.23). Catalysed by histidinol dehydrogenase: hisD (PE062_24750).
Step 10: L-Histidinal <=> L-Histidine. L-Histidinal + H2O + NAD+ <=> L-Histidine + NADH + H+ (R01163, EC 1.1.1.23). Catalysed by histidinol dehydrogenase: hisD.

[Lysine biosynthesis, succinyl-DAP pathway, aspartate => lysine (module M00016, complete in this genome)]
Step 1: L-Aspartate <=> 4-Phospho-L-aspartate. Reaction R00480.
Step 2: 4-Phospho-L-aspartate <=> L-Aspartate 4-semialdehyde. L-Aspartate 4-semialdehyde + Orthophosphate + NADP+ <=> 4-Phospho-L-aspartate + NADPH + H+ (R02291, EC 1.2.1.11). Catalysed by aspartate-semialdehyde dehydrogenase: asd (PE062_05745).
Step 3: L-Aspartate 4-semialdehyde <=> (2S,4S)-4-Hydroxy-2,3,4,5-tetrahydrodipicolinate. L-Aspartate 4-semialdehyde + Pyruvate <=> (2S,4S)-4-Hydroxy-2,3,4,5-tetrahydrodipicolinate + H2O (R10147, EC 4.3.3.7). Catalysed by 4-hydroxy-tetrahydrodipicolinate synthase: dapA (PE062_01795), dapA (PE062_23065).
Step 4: (2S,4S)-4-Hydroxy-2,3,4,5-tetrahydrodipicolinate <=> 2,3,4,5-Tetrahydrodipicolinate. 2,3,4,5-Tetrahydrodipicolinate + NAD+ + H2O <=> (2S,4S)-4-Hydroxy-2,3,4,5-tetrahydrodipicolinate + NADH + H+ (R04198, EC 1.17.1.8). Catalysed by 4-hydroxy-tetrahydrodipicolinate reductase: dapB (PE062_01665). Alternatively: 2,3,4,5-Tetrahydrodipicolinate + NADP+ + H2O <=> (2S,4S)-4-Hydroxy-2,3,4,5-tetrahydrodipicolinate + NADPH + H+ (R04199, EC 1.17.1.8). Catalysed by 4-hydroxy-tetrahydrodipicolinate reductase: dapB.
Step 5: 2,3,4,5-Tetrahydrodipicolinate <=> N-Succinyl-2-L-amino-6-oxoheptanedioate. Succinyl-CoA + 2,3,4,5-Tetrahydrodipicolinate + H2O <=> CoA + N-Succinyl-2-L-amino-6-oxoheptanedioate (R04365, EC 2.3.1.117). Catalysed by 2,3,4,5-tetrahydropyridine-2,6-dicarboxylate N-succinyltransferase: dapD (PE062_12500), dapD (PE062_25895).
Step 6: N-Succinyl-2-L-amino-6-oxoheptanedioate <=> N-Succinyl-LL-2,6-diaminoheptanedioate. N-Succinyl-LL-2,6-diaminoheptanedioate + 2-Oxoglutarate <=> N-Succinyl-2-L-amino-6-oxoheptanedioate + L-Glutamate (R04475, EC 2.6.1.17). Catalysed by acetylornithine/N-succinyldiaminopimelate aminotransferase: PE062_04875, PE062_24245; N-succinyldiaminopimelate aminotransferase: dapC (PE062_12495).
Step 7: N-Succinyl-LL-2,6-diaminoheptanedioate <=> LL-2,6-Diaminoheptanedioate. N-Succinyl-LL-2,6-diaminoheptanedioate + H2O <=> Succinate + LL-2,6-Diaminoheptanedioate (R02734, EC 3.5.1.18). Catalysed by succinyl-diaminopimelate desuccinylase: PE062_03450, dapE (PE062_12505).
Step 8: LL-2,6-Diaminoheptanedioate <=> meso-2,6-Diaminoheptanedioate (R02735, EC 5.1.1.7). Catalysed by diaminopimelate epimerase: dapF (PE062_22740).
Step 9: meso-2,6-Diaminoheptanedioate <=> L-Lysine. meso-2,6-Diaminoheptanedioate <=> L-Lysine + CO2 (R00451, EC 4.1.1.20). Catalysed by diaminopimelate decarboxylase: lysA (PE062_12850), lysA (PE062_23260).

[Ubiquinone biosynthesis, prokaryotes, chorismate (+ polyprenyl-PP) => ubiquinol (module M00117, complete in this genome)]
Step 1: Chorismate <=> 4-Hydroxybenzoate. 4-Hydroxybenzoate + Pyruvate <=> Chorismate (R01302, EC 4.1.3.40). Catalysed by chorismate lyase: PE062_07200.
Step 2: 4-Hydroxybenzoate + all-trans-Polyprenyl diphosphate <=> 4-Hydroxy-3-polyprenylbenzoate. all-trans-Polyprenyl diphosphate + 4-Hydroxybenzoate <=> 4-Hydroxy-3-polyprenylbenzoate + Diphosphate (R05000, EC 2.5.1.39). Catalysed by 4-hydroxybenzoate polyprenyltransferase: ubiA (PE062_23080).
Step 3: 4-Hydroxy-3-polyprenylbenzoate <=> 2-Polyprenylphenol. 2-Polyprenylphenol + CO2 <=> 4-Hydroxy-3-polyprenylbenzoate (R04985, EC 4.1.1.98). Catalysed by flavin prenyltransferase: PE062_21620.
Step 4: 2-Polyprenylphenol <=> 2-Polyprenyl-6-hydroxyphenol. Reaction R08768.
Step 5: 2-Polyprenyl-6-hydroxyphenol <=> 2-Polyprenyl-6-methoxyphenol. 2-Polyprenyl-6-hydroxyphenol + S-Adenosyl-L-methionine <=> 2-Polyprenyl-6-methoxyphenol + S-Adenosyl-L-homocysteine (R08769, EC 2.1.1.222). Catalysed by 2-polyprenyl-6-hydroxyphenyl methylase / 3-demethylubiquinone-9 3-methyltransferase: ubiG (PE062_03745).
Step 6: 2-Polyprenyl-6-methoxyphenol <=> 2-Methoxy-6-all-trans-polyprenyl-1,4-benzoquinol. 2-Polyprenyl-6-methoxyphenol + Oxygen <=> 2-Methoxy-6-all-trans-polyprenyl-1,4-benzoquinol + H2O (R12658, EC 1.14.13.-). Catalysed by 2-octaprenyl-6-methoxyphenol hydroxylase: PE062_01485.
Step 7: 2-Methoxy-6-all-trans-polyprenyl-1,4-benzoquinol <=> 5-Methoxy-2-methyl-3-(all-trans-polyprenyl)benzene-1,4-diol. S-Adenosyl-L-methionine + 2-Methoxy-6-all-trans-polyprenyl-1,4-benzoquinol <=> S-Adenosyl-L-homocysteine + 5-Methoxy-2-methyl-3-(all-trans-polyprenyl)benzene-1,4-diol (R09737, EC 2.1.1.201). Catalysed by demethylmenaquinone methyltransferase / 2-methoxy-6-polyprenyl-1,4-benzoquinol methylase: ubiE (PE062_26215).
